AGORA2 Escherichia coli P0304816 6: Thiamine metabolism
Organism: Escherichia coli P0304816 6
14 reactions and 14 genes.

1. 4-amino-5-hydroxymethyl-2-methylpyrimidine synthetase (AHMMPS)
   5-amino-1-(5-phospho-D-ribosyl)imidazole + Water → 4-Amino-5-hydroxymethyl-2-methylpyrimidine + glycolaldehyde + 0.5 O2 + hydrogenphosphate  (cytosol)
   Genes: ECP03048166_RS23750

2. hydroxymethylpyrimidine kinase (ATP) (HMPK1), EC 2.7.1.49
   4-Amino-5-hydroxymethyl-2-methylpyrimidine + ATP → 4-Amino-2-methyl-5-phosphomethylpyrimidine + ADP + proton  (cytosol)
   Genes: ECP03048166_RS13675

3. phosphomethylpyrimidine kinase (PMPK), EC 2.7.4.7
   4-Amino-2-methyl-5-phosphomethylpyrimidine + ATP → 2-Methyl-4-amino-5-hydroxymethylpyrimidine diphosphate + ADP  (cytosol)
   Genes: 1116182.3.2711_18.peg

4. thiamine-phosphate diphosphorylase (TMPPP), EC 2.5.1.3
   2-Methyl-4-amino-5-hydroxymethylpyrimidine diphosphate + 4-Methyl-5-(2-phosphoethyl)-thiazole + proton → Diphosphate + Thiamin monophosphate  (cytosol)
   Genes: ECP03048166_RS23745

5. Thiamin Phosphatase (THMP), EC 3.1.3.1, 3.1.3.100, 3.1.3.2
   Water + Thiamin monophosphate → hydrogenphosphate + Thiamin  (cytosol)

6. thiamine kinase (TMK), EC 2.7.1.89
   ATP + Thiamin → ADP + proton + Thiamin monophosphate  (cytosol)
   Genes: ECP03048166_RS08610

7. thiamine-phosphate kinase (TMPK), EC 2.7.4.16
   ATP + Thiamin monophosphate → ADP + Thiamine diphosphate  (cytosol)
   Genes: ECP03048166_RS04600

8. Thiamine-phosphate diphosphorylase (TMPPP_1)
   2-Methyl-4-amino-5-hydroxymethylpyrimidine diphosphate + 4-Methyl-5-[2-(phosphonooxy)ethyl]-1,3-thiazole-2-carboxylate + 2 proton ⇌ Carbon dioxide + Diphosphate + Thiamin monophosphate  (cytosol)
   Genes: 1116182.3.4726_5.peg

9. 4-amino-2-methyl-5-phosphomethylpyrimidine synthetase (AMPMS2)
   5-amino-1-(5-phospho-D-ribosyl)imidazole + Water + Nicotinamide adenine dinucleotide → 4-Amino-2-methyl-5-phosphomethylpyrimidine + 2 Formate + 3 proton + Nicotinamide adenine dinucleotide - reduced  (cytosol)

10. 4-amino-2-methyl-5-phosphomethylpyrimidine synthetase (AMPMS3)
   5-amino-1-(5-phospho-D-ribosyl)imidazole + S-Adenosyl-L-methionine → 4-Amino-2-methyl-5-phosphomethylpyrimidine + carbon monoxide + 5-Deoxyadenosine + Formate + 2 proton + L-methionine  (cytosol)
   Genes: 1116182.3.4727_16.peg

11. hydroxyethylthiazole kinase (HETZK), EC 2.7.1.50
   4-Methyl-5-(2-hydroxyethyl)-thiazole + ATP → 4-Methyl-5-(2-phosphoethyl)-thiazole + ADP + proton  (cytosol)
   Genes: ECP03048166_RS13680

12. tRNA uracil 4-sulfurtransferase (THII)
   Adenylyl-[ThiS protein] + S-sulfanylcysteine-[IscS protein] + Nicotinamide adenine dinucleotide phosphate - reduced ⇌ AMP + HS-[IscS protein] + Nicotinamide adenine dinucleotide phosphate + Thiocarboxy-[ThiS protein]  (cytosol)
   Genes: 1116182.3.917_21.peg

13. Thiazole synthase (DXYTST)
   1-deoxy-D-xylulose 5-phosphate + Iminoglycine + Thiocarboxy-[ThiS protein] ⇌ 2-[(2R,5Z)-2-Carboxy-4-methylthiazol-5(2H)-ylidene]ethyl phosphate + 2 Water + proton + [ThiS protein]  (cytosol)
   Genes: 1116182.3.4723.peg

14. thiazole phosphate synthesis (THZPSN)
   ATP + L-cysteine + 1-deoxy-D-xylulose 5-phosphate + L-tyrosine → 4-Hydroxy-benzyl alcohol + 4-Methyl-5-(2-phosphoethyl)-thiazole + L-alanine + AMP + Carbon dioxide + Water + proton + Diphosphate  (cytosol)
   Genes: unknown gene and ECP03048166_RS23735 and ECP03048166_RS23740 and unknown genes and ECP03048166_RS23730